Path2Models BMID000000141312: Sesquiterpenoid and triterpenoid biosynthesis
Organism: Metallosphaera cuprina (strain Ar-4)
3 reactions and 1 gene.
The model assigns no subsystems; reactions are grouped by the KEGG pathway of their KEGG reaction, so a group may be only a fragment of its pathway. Arrows are two-way because the pipeline did not curate directions.

1. farnesyl-diphosphate:farnesyl-diphosphate farnesyltransferase (MNXR59177_i), EC 2.5.1.-, 2.5.1.103, 2.5.1.21, 2.5.1.96
   2 Farnesyl diphosphate <=> diphosphate(3-) + presqualene diphosphate  (intracellular)
   Genes: MetaCyc_GHTI_1063_MONOMER
   KEGG R00702

2. presqualene-diphosphate diphosphate-lyase (reducing, squalene-forming) (MNXR8602_i), EC 1.3.1.-, 1.3.1.96, 2.5.1.21
   H(+) + presqualene diphosphate + NADPH <=> diphosphate(3-) + squalene + NADP(+)  (intracellular)
   Genes: MetaCyc_GHTI_1063_MONOMER
   KEGG R02872

3. squalene,NADPH:oxygen oxidoreductase (2,3-epoxidizing) (MNXR4898_i), EC 1.14.13.132, 1.14.99.7
   H(+) + squalene + dioxygen + NADPH <=> (S)-2,3-epoxysqualene + H2O + NADP(+)  (intracellular)
   KEGG R02874